One subsystem of AGORA2 Staphylococcus aureus subsp aureus IS 99, a genome-scale metabolic model of Staphylococcus aureus subsp aureus IS 99, version 2.01: 23 reactions and 14 genes.

1. Carbamoyl-Phosphate Synthase (Glutamine-Hydrolysing), EC 6.3.5.5
   2 ATP + L-glutamine + Water + Bicarbonate => 2 ADP + Carbamoyl phosphate + L-glutamate + 2 proton + hydrogenphosphate  (cytosol)
   Genes: 904780.3.2695_1.peg or 904780.3.2696_4.peg

2. aspartate carbamoyltransferase, EC 2.1.3.2
   L-aspartate + Carbamoyl phosphate => N-Carbamoyl-L-aspartate + proton + hydrogenphosphate  (cytosol)
   Genes: 904780.3.2698_5.peg

3. Dihydroorotase, EC 3.5.2.3
   (S)-dihydroorotate + Water <=> N-Carbamoyl-L-aspartate + proton  (cytosol)
   Genes: 904780.3.2697_6.peg

4. CTP Synthase (Glutamine), EC 6.3.4.2
   ATP + L-glutamine + Water + UTP => ADP + CTP + L-glutamate + 2 proton + hydrogenphosphate  (cytosol)
   Genes: 904780.3.40_19.peg

5. dihydoorotic acid dehydrogenase (quinone8), EC 1.3.5.2
   (S)-dihydroorotate + Ubiquinone-8 => Orotate + Ubiquinol-8  (cytosol)
   Genes: 904780.3.1885_12.peg

6. Orotidine-5-phosphate pyrophosphate phosphoribosyltransferase, EC 2.4.2.10
   Orotate + 5-Phospho-alpha-D-ribose 1-diphosphate => Orotidine 5-phosphate + Diphosphate  (cytosol)
   Genes: 904780.3.2693_13.peg

7. Orotidine-5-Phosphate Decarboxylase, EC 4.1.1.23
   proton + Orotidine 5-phosphate => Carbon dioxide + UMP  (cytosol)
   Genes: 904780.3.2694_14.peg

8. dihydroorotic acid (menaquinone-8), EC 1.3.5.2
   (S)-dihydroorotate + Menaquinone 8 => Menaquinol 8 + Orotate  (cytosol)
   Genes: 904780.3.1885_12.peg

9. Uridine Kinase (ATP:Uridine), EC 2.7.1.213, 2.7.1.48
   ATP + Uridine => ADP + proton + UMP  (cytosol)
   Genes: IS99_RS08845

10. cytidine kinase (dCTP:Cytidine), EC 2.7.1.48
   Cytidine + dCTP => CMP + dCDP + proton  (cytosol)
   Genes: IS99_RS08845

11. cytidine kinase (dUTP:Cytidine), EC 2.7.1.48
   Cytidine + dUTP => CMP + dUDP + proton  (cytosol)
   Genes: IS99_RS08845

12. cytidine kinase (dATP:Cytidine), EC 2.7.1.48
   Cytidine + dATP => CMP + dADP + proton  (cytosol)
   Genes: IS99_RS08845

13. cytidine kinase (dGTP:Cytidine), EC 2.7.1.48
   Cytidine + dGTP => CMP + dGDP + proton  (cytosol)
   Genes: IS99_RS08845

14. cytidine kinase (dTTP:Cytidine), EC 2.7.1.48
   Cytidine + dTTP => CMP + dTDP + proton  (cytosol)
   Genes: IS99_RS08845

15. uridine kinase (GTP:Uridine), EC 2.7.1.48
   GTP + Uridine => GDP + proton + UMP  (cytosol)
   Genes: IS99_RS08845

16. uridine kinase (ITP:Uridine), EC 2.7.1.48
   ITP(3-) + Uridine => proton + IDP(3-) + UMP  (cytosol)
   Genes: IS99_RS08845

17. uridine kinase (UTP:Uridine), EC 2.7.1.48
   Uridine + UTP => proton + UDP + UMP  (cytosol)
   Genes: IS99_RS08845

18. uridine kinase (dCTP:Uridine), EC 2.7.1.48
   dCTP + Uridine => dCDP + proton + UMP  (cytosol)
   Genes: IS99_RS08845

19. uridine kinase (dUTP:Uridine), EC 2.7.1.48
   dUTP + Uridine => dUDP + proton + UMP  (cytosol)
   Genes: IS99_RS08845

20. uridine kinase (dATP:Uridine), EC 2.7.1.48
   dATP + Uridine => dADP + proton + UMP  (cytosol)
   Genes: IS99_RS08845

21. uridine kinase (dGTP:Uridine), EC 2.7.1.48
   dGTP + Uridine => dGDP + proton + UMP  (cytosol)
   Genes: IS99_RS08845

22. uridine kinase (dTTP:Uridine), EC 2.7.1.48
   dTTP + Uridine => dTDP + proton + UMP  (cytosol)
   Genes: IS99_RS08845

23. yUMP synthetase, EC 4.2.1.70
   alpha-D-Ribose 5-phosphate + uracil <=> Water + Pseudouridine 5-phosphate  (cytosol)
   Genes: (IS99_RS17915 and IS99_RS11610) or (IS99_RS07800 and unknown gene and IS99_RS18310 and unknown genes and IS99_RS08255)

Subsystem: Pyrimidine synthesis